Pathway: Valine, leucine and isoleucine biosynthesis - Ruegeria sp. YS9
KEGG pathway ruy00290
Organism: Ruegeria sp. YS9 (Prokaryotes > Bacteria > Alphaproteobacteria > Ruegeria)
Genes are placed on KEGG's reference pathway by orthology. The organism may not use every step.
Only part of this genome's gene assignments is listed here.
Class: Metabolism > Amino acid metabolism

Valine/isoleucine biosynthesis, pyruvate => valine / 2-oxobutanoate => isoleucine (module M00019, complete in this genome):
Step 1: Pyruvate => (S)-2-Acetolactate. (S)-2-Acetolactate + CO2 <=> 2 Pyruvate (R00226, EC 2.2.1.6). Catalysed by acetolactate synthase I/II/III large subunit: NOR97_04420, NOR97_09200, NOR97_12640, NOR97_12740, NOR97_17510; acetolactate synthase I/III small subunit: ilvN (NOR97_09205).
Step 2: (S)-2-Acetolactate <=> 3-Hydroxy-3-methyl-2-oxobutanoic acid (R05071, EC 1.1.1.86). Catalysed by ketol-acid reductoisomerase: ilvC (NOR97_05635).
Step 3: 3-Hydroxy-3-methyl-2-oxobutanoic acid <=> (R)-2,3-Dihydroxy-3-methylbutanoate. (R)-2,3-Dihydroxy-3-methylbutanoate + NADP+ <=> 3-Hydroxy-3-methyl-2-oxobutanoic acid + NADPH + H+ (R04440, EC 1.1.1.86). Catalysed by ketol-acid reductoisomerase: ilvC.
  Alternative to steps 2-3: (S)-2-Acetolactate => (R)-2,3-Dihydroxy-3-methylbutanoate. (R)-2,3-Dihydroxy-3-methylbutanoate + NADP+ <=> (S)-2-Acetolactate + NADPH + H+ (R04439, EC 1.1.1.86). Catalysed by ketol-acid reductoisomerase: ilvC.
Step 4: (R)-2,3-Dihydroxy-3-methylbutanoate => 3-Methyl-2-oxobutanoic acid. (R)-2,3-Dihydroxy-3-methylbutanoate <=> 3-Methyl-2-oxobutanoic acid + H2O (R04441, EC 4.2.1.9). Catalysed by dihydroxy-acid dehydratase: ilvD (NOR97_15905).
Step 5: 3-Methyl-2-oxobutanoic acid => L-Valine. Reaction R01214.
Step 6: New starting compound: 2-Oxobutanoate => (S)-2-Aceto-2-hydroxybutanoate. Pyruvate + 2-Oxobutanoate <=> (S)-2-Aceto-2-hydroxybutanoate + CO2 (R08648, EC 2.2.1.6). Catalysed by acetolactate synthase I/II/III large subunit: NOR97_04420, NOR97_09200, NOR97_12640, NOR97_12740, NOR97_17510; acetolactate synthase I/III small subunit: ilvN.
Step 7: (S)-2-Aceto-2-hydroxybutanoate <=> (R)-3-Hydroxy-3-methyl-2-oxopentanoate (R05069, EC 1.1.1.86). Catalysed by ketol-acid reductoisomerase: ilvC.
Step 8: (R)-3-Hydroxy-3-methyl-2-oxopentanoate <=> (R)-2,3-Dihydroxy-3-methylpentanoate. (R)-2,3-Dihydroxy-3-methylpentanoate + NADP+ <=> (R)-3-Hydroxy-3-methyl-2-oxopentanoate + NADPH + H+ (R05068, EC 1.1.1.86). Catalysed by ketol-acid reductoisomerase: ilvC.
Step 9: (R)-2,3-Dihydroxy-3-methylpentanoate => (S)-3-Methyl-2-oxopentanoic acid. (R)-2,3-Dihydroxy-3-methylpentanoate <=> (S)-3-Methyl-2-oxopentanoic acid + H2O (R05070, EC 4.2.1.9). Catalysed by dihydroxy-acid dehydratase: ilvD.
Step 10: (S)-3-Methyl-2-oxopentanoic acid => L-Isoleucine. Reaction R02199.

Leucine biosynthesis, 2-oxoisovalerate => 2-oxoisocaproate (module M00432, complete in this genome):
Step 1: 3-Methyl-2-oxobutanoic acid + Acetyl-CoA => alpha-Isopropylmalate. alpha-Isopropylmalate + CoA <=> Acetyl-CoA + 3-Methyl-2-oxobutanoic acid + H2O (R01213, EC 2.3.3.13). Catalysed by 2-isopropylmalate synthase: NOR97_01315.
Step 2: alpha-Isopropylmalate <=> (2R,3S)-3-Isopropylmalate. alpha-Isopropylmalate <=> 2-Isopropylmaleate + H2O (R03968, EC 4.2.1.33). Catalysed by 3-isopropylmalate/(R)-2-methylmalate dehydratase large subunit: leuC (NOR97_15985); 3-isopropylmalate/(R)-2-methylmalate dehydratase small subunit: leuD (NOR97_15975). Then: (2R,3S)-3-Isopropylmalate <=> 2-Isopropylmaleate + H2O (R04001, EC 4.2.1.33). Catalysed by 3-isopropylmalate/(R)-2-methylmalate dehydratase large subunit: leuC; 3-isopropylmalate/(R)-2-methylmalate dehydratase small subunit: leuD.
Step 3: (2R,3S)-3-Isopropylmalate => 4-Methyl-2-oxopentanoate. (2R,3S)-3-Isopropylmalate + NAD+ <=> (2S)-2-Isopropyl-3-oxosuccinate + NADH + H+ (R04426, EC 1.1.1.85). Catalysed by 3-isopropylmalate dehydrogenase: leuB (NOR97_15945). Then: 4-Methyl-2-oxopentanoate + CO2 <=> (2S)-2-Isopropyl-3-oxosuccinate (R01652). Non-enzymatic.

Isoleucine biosynthesis, pyruvate => 2-oxobutanoate (module M00535, partly present):
Step 1: Pyruvate => (R)-2-Methylmalate. Reaction R07399.
Step 2: (R)-2-Methylmalate => 2-Methylmaleate. (R)-2-Methylmalate <=> 2-Methylmaleate + H2O (R03896, EC 4.2.1.35). Catalysed by 3-isopropylmalate/(R)-2-methylmalate dehydratase large subunit: leuC; 3-isopropylmalate/(R)-2-methylmalate dehydratase small subunit: leuD.
Step 3: 2-Methylmaleate => D-erythro-3-Methylmalate. 2-Methylmaleate + H2O <=> D-erythro-3-Methylmalate (R03898, EC 4.2.1.35). Catalysed by 3-isopropylmalate/(R)-2-methylmalate dehydratase large subunit: leuC; 3-isopropylmalate/(R)-2-methylmalate dehydratase small subunit: leuD.
Step 4: D-erythro-3-Methylmalate => 2-Oxobutanoate. 2-Oxobutanoate + CO2 + NADH + H+ <=> D-erythro-3-Methylmalate + NAD+ (R00994, EC 1.1.1.85). Catalysed by 3-isopropylmalate dehydrogenase: leuB.

Further reactions:
  L-Threonine => 2-Oxobutanoate. L-Threonine <=> 2-Oxobutanoate + Ammonia (R00996, EC 4.3.1.19). Catalysed by threonine dehydratase: NOR97_03005, NOR97_13825, ilvA (NOR97_15495), NOR97_19995.

Modules complete in this genome:
  Valine/isoleucine biosynthesis, pyruvate => valine / 2-oxobutanoate => isoleucine (M00019)
  Isoleucine biosynthesis, threonine => 2-oxobutanoate => isoleucine (M00570)
  Leucine biosynthesis, 2-oxoisovalerate => 2-oxoisocaproate (M00432)
